Pathway: Metabolic pathways - Macrotis lagotis (bilby) (part 10 of 12)
KEGG pathway mlao01100
Organism: Macrotis lagotis (bilby) (Eukaryotes > Animals > Mammals > other Metatheria)
Projected from a reference pathway through KEGG orthologs, so not all of it need apply to this organism.
Only part of this genome's gene assignments is listed here.

## Further reactions
1-Organyl-2-lyso-sn-glycero-3-phosphocholine <=> 1-Radyl-2-acyl-sn-glycero-3-phosphocholine. Acyl-CoA + 1-Organyl-2-lyso-sn-glycero-3-phosphocholine <=> CoA + 1-Radyl-2-acyl-sn-glycero-3-phosphocholine (R03438, EC 2.3.1.23). Catalysed by lysophosphatidylcholine acyltransferase / lyso-PAF acetyltransferase: LPCAT1, LPCAT2.
1-Organyl-2-lyso-sn-glycero-3-phosphocholine <=> 1-Radyl-2-acyl-sn-glycero-3-phosphocholine. 1-Radyl-2-acyl-sn-glycero-3-phosphocholine + H2O <=> 1-Organyl-2-lyso-sn-glycero-3-phosphocholine + Carboxylate (R07387, EC 3.1.1.4). Catalysed by secretory phospholipase A2: 141491181, PLA2G2E, 141495270, 141508511, PLA2G2F, PLA2G12B; phospholipase B1, membrane-associated: PLB1; cytosolic phospholipase A2: PLA2G4A, PLA2G4D, 141522071, 141522077; calcium-independent phospholipase A2: PLA2G6; HRAS-like suppressor 3: 141518860.
2-Acetyl-1-alkyl-sn-glycero-3-phosphocholine <=> 1-Organyl-2-lyso-sn-glycero-3-phosphocholine. 2-Acetyl-1-alkyl-sn-glycero-3-phosphocholine + H2O <=> 1-Organyl-2-lyso-sn-glycero-3-phosphocholine + Acetate (R04452, EC 3.1.1.47). Catalysed by platelet-activating factor acetylhydrolase: PAFAH2 (141508944); platelet-activating factor acetylhydrolase IB subunit alpha: PAFAH1B1 (141488831); platelet-activating factor acetylhydrolase IB subunit beta/gamma: PAFAH1B2 (141508288), PAFAH1B3 (141509673).
1,2-Diacyl-sn-glycerol <=> Phosphatidate. ATP + 1,2-Diacyl-sn-glycerol <=> ADP + Phosphatidate (R02240, EC 2.7.1.107). Catalysed by diacylglycerol kinase (ATP): DGKD (141489076), DGKH (141491118), DGKI (141492891), DGKB (141494329), DGKE (141513642), DGKA (141515112), DGKQ (141518188), DGKZ (141518495).
N-Acetyl-D-glucosamine 6-phosphate <=> D-Glucosamine 6-phosphate. N-Acetyl-D-glucosamine 6-phosphate + H2O <=> D-Glucosamine 6-phosphate + Acetate (R02059, EC 3.5.1.25). Catalysed by N-acetylglucosamine-6-phosphate deacetylase: AMDHD2 (141495743).
cis-4-Hydroxy-D-proline <=> 1-Pyrroline-4-hydroxy-2-carboxylate. cis-4-Hydroxy-D-proline + Oxygen <=> 1-Pyrroline-4-hydroxy-2-carboxylate + Hydrogen peroxide (R04221, EC 1.4.3.3). Catalysed by D-amino-acid oxidase: DAO.
3-(Methylthio)propanoate <=> 1,2-Dihydroxy-5-(methylthio)pent-1-en-3-one. 1,2-Dihydroxy-5-(methylthio)pent-1-en-3-one + Oxygen <=> 3-(Methylthio)propanoate + Formate + CO (R07363, EC 1.13.11.53). Catalysed by 1,2-dihydroxy-3-keto-5-methylthiopentene dioxygenase: ADI1.
Ethylene oxide <=> Ethylene glycol. Ethylene oxide + H2O <=> Ethylene glycol (R05842, EC 3.3.2.10). Catalysed by soluble epoxide hydrolase / lipid-phosphate phosphatase: EPHX2 (141504754).
Phytic acid <=> 1-Diphosinositol pentakisphosphate. ATP + Phytic acid <=> ADP + 1-Diphosinositol pentakisphosphate (R05799, EC 2.7.4.24). Catalysed by inositol-hexakisphosphate/diphosphoinositol-pentakisphosphate 1-kinase: PPIP5K2 (141498333), PPIP5K1 (141522120).
1-Diphosinositol pentakisphosphate <=> 1D-myo-Inositol 1,5-bis(diphosphate) 2,3,4,6-tetrakisphosphate. ATP + 1-Diphosinositol pentakisphosphate <=> ADP + 1D-myo-Inositol 1,5-bis(diphosphate) 2,3,4,6-tetrakisphosphate (R10548, EC 2.7.4.21). Catalysed by inositol-hexakisphosphate 5-kinase: IP6K2 (141495949), IP6K1 (141495996), IP6K3 (141523385).
Phytic acid <=> 5-PP-InsP5. ATP + Phytic acid <=> ADP + 5-PP-InsP5 (R09087, EC 2.7.4.21). Catalysed by inositol-hexakisphosphate 5-kinase: IP6K2, IP6K1, IP6K3.
5-PP-InsP5 <=> 1D-myo-Inositol 1,5-bis(diphosphate) 2,3,4,6-tetrakisphosphate. ATP + 5-PP-InsP5 <=> ADP + 1D-myo-Inositol 1,5-bis(diphosphate) 2,3,4,6-tetrakisphosphate (R08964, EC 2.7.4.24). Catalysed by inositol-hexakisphosphate/diphosphoinositol-pentakisphosphate 1-kinase: PPIP5K2, PPIP5K1.
Calcidiol <=> Secalciferol. Calcidiol + 2 Reduced adrenal ferredoxin + 2 H+ + Oxygen <=> Secalciferol + 2 Oxidized adrenal ferredoxin + H2O (R09516, EC 1.14.15.16). Catalysed by vitamin D3 24-hydroxylase: CYP24A1 (141504900).
Calcitriol <=> Calcitetrol. Calcitriol + 2 Reduced adrenal ferredoxin + 2 H+ + Oxygen <=> Calcitetrol + 2 Oxidized adrenal ferredoxin + H2O (R09515, EC 1.14.15.16). Catalysed by vitamin D3 24-hydroxylase: CYP24A1.
1-Acylglycerol <=> 1-Acyl-sn-glycerol 3-phosphate. ATP + 1-Acylglycerol <=> ADP + 1-Acyl-sn-glycerol 3-phosphate (R02757, EC 2.7.1.94). Catalysed by acylglycerol kinase: AGK (141492853).
1-Acylglycerol <=> 1,2-Diacyl-sn-glycerol. Acyl-CoA + 1-Acylglycerol <=> CoA + 1,2-Diacyl-sn-glycerol (R03755, EC 2.3.1.22). Catalysed by 2-acylglycerol O-acyltransferase 3: MOGAT3; 2-acylglycerol O-acyltransferase 1: MOGAT1 (141490891).
1-Acylglycerol <=> 1,2-Diacyl-sn-glycerol. 2,3-Dehydroacyl-CoA + 1-Acylglycerol <=> CoA + 1,2-Diacyl-sn-glycerol (R03756, EC 2.3.1.22). Catalysed by 2-acylglycerol O-acyltransferase 3: MOGAT3; 2-acylglycerol O-acyltransferase 1: MOGAT1.
Lactosylceramide <=> Globotriaosylceramide. H2O + Globotriaosylceramide <=> D-Galactose + Lactosylceramide (R05961, EC 3.2.1.22). Catalysed by alpha-galactosidase: GLA.
Globotriaosylceramide <=> Globoside. H2O + Globoside <=> N-Acetyl-D-galactosamine + Globotriaosylceramide (R05963, EC 3.2.1.52). Catalysed by hexosaminidase: 141520993.
Globoside <=> Galactosylgloboside. UDP-D-galactose + Globoside <=> UDP + Galactosylgloboside (R05964, EC 2.4.1.-). Catalysed by beta-1,3-galactosyltransferase 5: 141506679, B3GALT5.
Galactosylgloboside <=> Monosialylgalactosylgloboside. CMP-N-acetylneuraminate + Galactosylgloboside <=> CMP + Monosialylgalactosylgloboside (R05967, EC 2.4.3.2). Catalysed by beta-galactoside alpha-2,3-sialyltransferase (sialyltransferase 4A): ST3GAL1; beta-galactoside alpha-2,3-sialyltransferase (sialyltransferase 4B): ST3GAL2.
Monosialylgalactosylgloboside <=> V3(NeuAc)2-Gb5Cer. Monosialylgalactosylgloboside + CMP-N-acetylneuraminate <=> V3(NeuAc)2-Gb5Cer + CMP (R13175, EC 2.4.3.8). Catalysed by alpha-N-acetylneuraminate alpha-2,8-sialyltransferase (sialyltransferase 8A): ST8SIA1.
Globoside <=> IV4-alpha-Gal-Gb4Cer. UDP-D-galactose + Globoside <=> UDP + IV4-alpha-Gal-Gb4Cer (R11376, EC 2.4.1.228). Catalysed by lactosylceramide 4-alpha-galactosyltransferase: A4GALT.
NORint <=> NOR2 antigen. UDP-D-galactose + NORint <=> UDP + NOR2 antigen (R11377, EC 2.4.1.228). Catalysed by lactosylceramide 4-alpha-galactosyltransferase: A4GALT.
GM3 <=> GM2. UDP-N-acetyl-D-galactosamine + GM3 <=> UDP + GM2 (R05939, EC 2.4.1.92). Catalysed by (N-Acetylneuraminyl)-galactosylglucosylceramide N-acetylgalactosaminyltransferase: B4GALNT1 (141515040).
GM2 <=> GM1. UDP-D-galactose + GM2 <=> UDP + GM1 (R05941, EC 2.4.1.62). Catalysed by ganglioside galactosyltransferase: B3GALT4 (141523409).
GM1 <=> GD1a. CMP-N-acetylneuraminate + GM1 <=> CMP + GD1a (R05942, EC 2.4.3.2). Catalysed by beta-galactoside alpha-2,3-sialyltransferase (sialyltransferase 4A): ST3GAL1; beta-galactoside alpha-2,3-sialyltransferase (sialyltransferase 4B): ST3GAL2.
GD1a <=> GT1a. CMP-N-acetylneuraminate + GD1a <=> CMP + GT1a (R05943, EC 2.4.3.-). Catalysed by alpha-N-acetyl-neuraminate alpha-2,8-sialyltransferase (sialyltransferase 8E): ST8SIA5.
GM2 <=> GM1. GM1 + H2O <=> GM2 + D-Galactose (R06010, EC 3.2.1.23). Catalysed by beta-galactosidase: GLB1.
GM3 <=> GM2. GM2 + H2O <=> GM3 + N-Acetyl-D-galactosamine (R06004, EC 3.2.1.52). Catalysed by hexosaminidase: 141520993.
GD3 <=> GD2. UDP-N-acetyl-D-galactosamine + GD3 <=> UDP + GD2 (R05946, EC 2.4.1.92). Catalysed by (N-Acetylneuraminyl)-galactosylglucosylceramide N-acetylgalactosaminyltransferase: B4GALNT1.
GD2 <=> GD1b. UDP-D-galactose + GD2 <=> UDP + GD1b (R05948, EC 2.4.1.62). Catalysed by ganglioside galactosyltransferase: B3GALT4.
GD1b <=> GT1b. CMP-N-acetylneuraminate + GD1b <=> CMP + GT1b (R05949, EC 2.4.3.2). Catalysed by beta-galactoside alpha-2,3-sialyltransferase (sialyltransferase 4A): ST3GAL1; beta-galactoside alpha-2,3-sialyltransferase (sialyltransferase 4B): ST3GAL2.
GT1b <=> GQ1b. CMP-N-acetylneuraminate + GT1b <=> CMP + GQ1b (R05950, EC 2.4.99.-). Catalysed by alpha-N-acetyl-neuraminate alpha-2,8-sialyltransferase (sialyltransferase 8E): ST8SIA5.
GT3 <=> GT2. UDP-N-acetyl-D-galactosamine + GT3 <=> UDP + GT2 (R05952, EC 2.4.1.92). Catalysed by (N-Acetylneuraminyl)-galactosylglucosylceramide N-acetylgalactosaminyltransferase: B4GALNT1.
GT2 <=> GT1c. UDP-D-galactose + GT2 <=> UDP + GT1c (R05953, EC 2.4.1.62). Catalysed by ganglioside galactosyltransferase: B3GALT4.
Phosphatidylethanolamine <=> Phosphatidate. Phosphatidylethanolamine + H2O <=> Ethanolamine + Phosphatidate (R02051, EC 3.1.4.4). Catalysed by phospholipase D1/2: PLD1, PLD2; phospholipase D3/4: PLD4, PLD3.
Phosphatidylethanolamine <=> Phosphatidylserine. Phosphatidylethanolamine + L-Serine <=> Phosphatidylserine + Ethanolamine (R07376, EC 2.7.8.29). Catalysed by phosphatidylserine synthase 2: PTDSS2 (141518561).
CDP-diacylglycerol <=> Phosphatidylglycerophosphate. CDP-diacylglycerol + sn-Glycerol 3-phosphate <=> CMP + Phosphatidylglycerophosphate (R01801, EC 2.7.8.5). Catalysed by CDP-diacylglycerol---glycerol-3-phosphate 3-phosphatidyltransferase: PGS1 (141514320).
D-Glucose 6-phosphate <=> D-Glucose. ATP + D-Glucose <=> ADP + D-Glucose 6-phosphate (R00299, EC 2.7.1.1, 2.7.1.2). Catalysed by hexokinase: HK2, HKDC1, HK1; glucokinase: GCK.
D-Glucose 6-phosphate <=> D-Glucose. D-Glucose 6-phosphate + H2O <=> D-Glucose + Orthophosphate (R00303, EC 3.1.3.9). Catalysed by glucose-6-phosphatase: G6PC1, G6PC3, G6PC2.
D-Glucose 6-phosphate <=> D-Fructose 6-phosphate (R00771, EC 5.3.1.9). Catalysed by glucose-6-phosphate isomerase: GPI.
D-Glucose 6-phosphate <=> 1D-myo-Inositol 3-phosphate (R07324, EC 5.5.1.4). Catalysed by myo-inositol-1-phosphate synthase: ISYNA1 (141501090).
D-Ornithine <=> 5-Amino-2-oxopentanoic acid. D-Ornithine + H2O + Oxygen <=> 5-Amino-2-oxopentanoic acid + Ammonia + Hydrogen peroxide (R02457, EC 1.4.3.3). Catalysed by D-amino-acid oxidase: DAO.
Lactosylceramide <=> Glucosylceramide. Lactosylceramide + H2O <=> Glucosylceramide + D-Galactose (R03355, EC 3.2.1.23). Catalysed by beta-galactosidase: GLB1.
Lactosylceramide <=> GA2. UDP-N-acetyl-D-galactosamine + Lactosylceramide <=> UDP + GA2 (R05938, EC 2.4.1.92). Catalysed by (N-Acetylneuraminyl)-galactosylglucosylceramide N-acetylgalactosaminyltransferase: B4GALNT1.
GA2 <=> Asialo-GM1. UDP-D-galactose + GA2 <=> UDP + Asialo-GM1 (R05956, EC 2.4.1.62). Catalysed by ganglioside galactosyltransferase: B3GALT4.
Asialo-GM1 <=> GM1b. CMP-N-acetylneuraminate + Asialo-GM1 <=> CMP + GM1b (R05957, EC 2.4.3.2). Catalysed by beta-galactoside alpha-2,3-sialyltransferase (sialyltransferase 4A): ST3GAL1; beta-galactoside alpha-2,3-sialyltransferase (sialyltransferase 4B): ST3GAL2.
GM1b <=> GD1c. CMP-N-acetylneuraminate + GM1b <=> CMP + GD1c (R05958). Catalysed by alpha-N-acetyl-neuraminate alpha-2,8-sialyltransferase (sialyltransferase 8E): ST8SIA5.
Lactosylceramide <=> Lactosylceramide sulfate. 3'-Phosphoadenylyl sulfate + Lactosylceramide <=> Adenosine 3',5'-bisphosphate + Lactosylceramide sulfate (R12960, EC 2.8.2.11). Catalysed by galactosylceramide sulfotransferase: 141498102.
Lactosylceramide sulfate <=> Gangliotriaosylceramide-II3 sulfate. UDP-N-acetyl-D-galactosamine + Lactosylceramide sulfate <=> UDP + Gangliotriaosylceramide-II3 sulfate (R12962, EC 2.4.1.92). Catalysed by (N-Acetylneuraminyl)-galactosylglucosylceramide N-acetylgalactosaminyltransferase: B4GALNT1.
Lactosylceramide sulfate <=> Gangliotriaosylceramide-II3 sulfate. Gangliotriaosylceramide-II3 sulfate + H2O <=> Lactosylceramide sulfate + N-Acetyl-D-galactosamine (R12963, EC 3.2.1.52). Catalysed by hexosaminidase: 141520993.
Lactosylceramide <=> Lactosylceramide sulfate. Lactosylceramide sulfate + H2O <=> Lactosylceramide + Sulfate (R12961, EC 3.1.6.8). Catalysed by arylsulfatase A: ARSA.
Glutathione <=> Cys-Gly. Glutathione + H2O <=> Cys-Gly + L-Glutamate (R00494, EC 3.4.19.13). Catalysed by gamma-glutamyltranspeptidase / glutathione hydrolase: GGT6 (141495180), GGT7 (141505861); gamma-glutamyltranspeptidase / glutathione hydrolase / leukotriene-C4 hydrolase: 141497130.
Cys-Gly <=> Glycine + L-Cysteine. Cys-Gly + H2O <=> L-Cysteine + Glycine (R00899, EC 3.4.11.1, 3.4.11.2). Catalysed by aminopeptidase N: ANPEP (141521477); cytosol aminopeptidase: LAP3 (141518058).
Glutathione <=> (5-L-Glutamyl)-L-amino acid. Glutathione + L-Amino acid <=> Cys-Gly + (5-L-Glutamyl)-L-amino acid (R01262, EC 2.3.2.2). Catalysed by gamma-glutamyltranspeptidase / glutathione hydrolase: GGT6, GGT7; gamma-glutamyltranspeptidase / glutathione hydrolase / leukotriene-C4 hydrolase: 141497130.
Glutathione <=> R-S-Glutathione. RX + Glutathione <=> Halide + R-S-Glutathione (R03522, EC 2.5.1.18). Catalysed by prostaglandin-H2 D-isomerase / glutathione transferase: HPGDS (141517231); glutathione S-transferase kappa 1: GSTK1 (141492819), 141492821; glutathione S-transferase P: GSTP1 (141516619); glutathione transferase: LANCL1 (141490987), 141511482.
R-S-Glutathione <=> R-S-Cysteinylglycine. R-S-Glutathione + H2O <=> R-S-Cysteinylglycine + L-Glutamate (R03916, EC 2.3.2.2). Catalysed by gamma-glutamyltranspeptidase / glutathione hydrolase: GGT6, GGT7; gamma-glutamyltranspeptidase / glutathione hydrolase / leukotriene-C4 hydrolase: 141497130.
R-S-Cysteinylglycine <=> S-Substituted L-cysteine. R-S-Cysteinylglycine + H2O <=> S-Substituted L-cysteine + Glycine (R04951, EC 3.4.11.1, 3.4.11.2). Catalysed by aminopeptidase N: ANPEP; cytosol aminopeptidase: LAP3.
Glutathione disulfide <=> Glutathione. 2 Glutathione + NADP+ <=> Glutathione disulfide + NADPH + H+ (R00115, EC 1.8.1.7). Catalysed by glutathione reductase (NADPH): GSR (141517343).
Glutathione <=> 5-Oxoproline + Cys-Gly. Glutathione <=> Cys-Gly + 5-Oxoproline (R11861, EC 4.3.2.7). Catalysed by glutathione-specific gamma-glutamylcyclotransferase: CHAC2 (141501792), CHAC1 (141520275).
Glutathione disulfide <=> Glutathione. Hydrogen peroxide + 2 Glutathione <=> Glutathione disulfide + 2 H2O (R00274, EC 1.11.1.9). Catalysed by glutathione peroxidase: GPX1 (141495983), GPX8 (141498289), GPX3 (141506123), GPX7 (141512461), GPX2 (141522579).
Glutathione disulfide <=> Glutathione. Insulin + 2 Glutathione <=> Reduced insulin + Glutathione disulfide (R02824, EC 1.8.4.2). Catalysed by protein-disulfide reductase (glutathione): TXNDC12 (141512473).
Glutathione disulfide <=> Glutathione. Lipid hydroperoxide + 2 Glutathione <=> Lipid + Glutathione disulfide + 2 H2O (R03167, EC 1.11.1.12). Catalysed by phospholipid-hydroperoxide glutathione peroxidase: GPX4 (141500934).
Glutathione disulfide <=> Glutathione. Protein dithiol + Glutathione disulfide <=> Protein disulfide + 2 Glutathione (R03915, EC 1.8.4.2). Catalysed by protein-disulfide reductase (glutathione): TXNDC12.
Glutathione disulfide <=> Glutathione. 2 Glutathione + ROOH <=> Glutathione disulfide + H2O + ROH (R12578, EC 1.11.1.27). Catalysed by peroxiredoxin 6: 141502401.
Lc4Cer <=> 3'-isoLM1. CMP-N-acetylneuraminate + Lc4Cer <=> CMP + 3'-isoLM1 (R06153, EC 2.4.3.6). Catalysed by N-acetyllactosaminide alpha-2,3-sialyltransferase (sialyltransferase 6): ST3GAL3 (141512575); beta-galactoside alpha-2,3-sialyltransferase (sialyltransferase 4C): ST3GAL4 (141508072).
Lc4Cer <=> IV2Fuc-Lc4Cer. GDP-L-fucose + Lc4Cer <=> GDP + IV2Fuc-Lc4Cer (R06156, EC 2.4.1.69). Catalysed by galactoside 2-L-fucosyltransferase 1/2: 141499502, 141500711, FUT1 (141509919).
Lc4Cer <=> (Gal)3 (Glc)1 (GlcNAc)1 (Cer)1. UDP-D-galactose + Lc4Cer <=> UDP + G00038 (R06169, EC 2.4.1.87). Catalysed by N-acetyllactosaminide 3-alpha-galactosyltransferase: GGTA1 (141505656), 141505658.
(Gal)3 (Glc)1 (GlcNAc)1 (Cer)1 <=> Type IB glycolipid. GDP-L-fucose + G00038 <=> GDP + Type IB glycolipid (R06170, EC 2.4.1.69). Catalysed by galactoside 2-L-fucosyltransferase 1/2: 141499502, 141500711, FUT1.
Paragloboside <=> nLc5Cer. UDP-N-acetyl-D-glucosamine + Paragloboside <=> UDP + nLc5Cer (R05975, EC 2.4.1.149). Catalysed by N-acetyllactosaminide beta-1,3-N-acetylglucosaminyltransferase: B3GNT2 (141502288).
nLc5Cer <=> nLc6Cer. UDP-D-galactose + nLc5Cer <=> UDP + nLc6Cer (R06033, EC 2.4.1.-). Catalysed by beta-1,4-galactosyltransferase 1: B4GALT1; beta-1,4-galactosyltransferase 3: B4GALT3, 141509746; beta-1,4-galactosyltransferase 4: B4GALT4.
Paragloboside <=> IV3Gala-nLc4-Cer. UDP-D-galactose + Paragloboside <=> UDP + IV3Gala-nLc4-Cer (R05978, EC 2.4.1.87). Catalysed by N-acetyllactosaminide 3-alpha-galactosyltransferase: GGTA1, 141505658.
IV3Gala-nLc4-Cer <=> Type II B antigen. GDP-L-fucose + IV3Gala-nLc4-Cer <=> GDP + Type II B antigen (R06027, EC 2.4.1.-). Catalysed by galactoside 2-L-fucosyltransferase 1/2: 141499502, 141500711, FUT1.
Paragloboside <=> IV2Fuc-nLc4Cer. GDP-L-fucose + Paragloboside <=> GDP + IV2Fuc-nLc4Cer (R06024, EC 2.4.1.69). Catalysed by galactoside 2-L-fucosyltransferase 1/2: 141499502, 141500711, FUT1.
IV2Fuc-nLc4Cer <=> III3,IV2Fuc-nLc4Cer. GDP-L-fucose + IV2Fuc-nLc4Cer <=> GDP + III3,IV2Fuc-nLc4Cer (R06095, EC 2.4.1.152). Catalysed by 4-galactosyl-N-acetylglucosaminide 3-alpha-L-fucosyltransferase: FUT9 (141487701), 141488716.
Paragloboside <=> III3Fuc-nLc4Cer. GDP-L-fucose + Paragloboside <=> GDP + III3Fuc-nLc4Cer (R06025, EC 2.4.1.152). Catalysed by 4-galactosyl-N-acetylglucosaminide 3-alpha-L-fucosyltransferase: FUT9, 141488716.
Paragloboside <=> IV4Gala-nLc4-Cer. UDP-D-galactose + Paragloboside <=> UDP + IV4Gala-nLc4-Cer (R11375, EC 2.4.1.228). Catalysed by lactosylceramide 4-alpha-galactosyltransferase: A4GALT.
L-Fucose <=> L-Fucono-1,5-lactone. L-Fucose + NAD+ <=> L-Fucono-1,5-lactone + NADH + H+ (R08926, EC 1.1.1.122). Catalysed by D-threo-aldose 1-dehydrogenase: HSD17B14.
Dolichyl diphosphate <=> Dolichyl phosphate. Dolichyl diphosphate + H2O <=> Dolichyl phosphate + Orthophosphate (R01004, EC 3.6.1.43). Catalysed by dolichyldiphosphatase: DOLPP1 (141505276).
Peptide <=> L-Proline. Peptide + H2O <=> L-Proline + Peptide (R00135, EC 3.4.11.5). Catalysed by cytosol aminopeptidase: LAP3.
Pyridoxal <=> Pyridoxal phosphate. Pyridoxal phosphate + H2O <=> Pyridoxal + Orthophosphate (R00173, EC 3.1.3.74). Catalysed by pyridoxal phosphatase: PDXP; pyridoxal phosphate phosphatase PHOSPHO2: PHOSPHO2.
P1,P3-Bis(5'-adenosyl) triphosphate <=> ADP. P1,P3-Bis(5'-adenosyl) triphosphate + H2O <=> ADP + AMP (R00187, EC 3.6.1.29). Catalysed by bis(5'-adenosyl)-triphosphatase: FHIT (141496360); ectonucleotide pyrophosphatase/phosphodiesterase family member 4: ENPP4 (141523697).
4-Hydroxy-2-oxoglutarate <=> Glyoxylate. 4-Hydroxy-2-oxoglutarate <=> Pyruvate + Glyoxylate (R00470, EC 4.1.3.16). Catalysed by 4-hydroxy-2-oxoglutarate aldolase: HOGA1.
L-Asparagine <=> L-Aspartate. ATP + L-Aspartate + L-Glutamine + H2O <=> AMP + Diphosphate + L-Asparagine + L-Glutamate (R00578, EC 6.3.5.4). Catalysed by asparagine synthase (glutamine-hydrolysing): ASNS (141494304).
ITP <=> IDP. ITP + H2O <=> IDP + Orthophosphate (R00719, EC 3.6.1.5). Catalysed by apyrase: ENTPD3, ENTPD8, ENTPD1.
IDP <=> IMP. IDP + H2O <=> IMP + Orthophosphate (R00961, EC 3.6.1.5, 3.6.1.6). Catalysed by apyrase: ENTPD3, ENTPD8, ENTPD1; ectonucleoside triphosphate diphosphohydrolase 5/6: ENTPD6, ENTPD5; soluble calcium-activated nucleotidase 1: CANT1; ectonucleoside triphosphate diphosphohydrolase 4: ENTPD4.
ITP <=> IMP. ITP + H2O <=> IMP + Diphosphate (R00720, EC 3.6.1.66). Catalysed by XTP/dITP diphosphohydrolase: ITPA.
ITP <=> IDP. ATP + IDP <=> ADP + ITP (R00722, EC 2.7.4.6). Catalysed by nucleoside-diphosphate kinase: NME4, 141501727, NME7, 141513661, NME1, NME6.
Ethanol <=> Acetaldehyde. Ethanol + NADP+ <=> Acetaldehyde + NADPH + H+ (R00746, EC 1.1.1.2). Catalysed by alcohol dehydrogenase (NADP+): AKR1A1.
Ethanol <=> Acetaldehyde. Ethanol + NAD+ <=> Acetaldehyde + NADH + H+ (R00754, EC 1.1.1.1). Catalysed by S-(hydroxymethyl)glutathione dehydrogenase / alcohol dehydrogenase: 141517248.
D-Sorbitol <=> D-Fructose. D-Sorbitol + NAD+ <=> D-Fructose + NADH + H+ (R00875, EC 1.1.1.14). Catalysed by L-iditol 2-dehydrogenase: SORD.
beta-Alanyl-L-arginine <=> beta-Alanine. ATP + L-Arginine + beta-Alanine <=> ADP + Orthophosphate + beta-Alanyl-L-arginine (R00912, EC 6.3.2.11). Catalysed by carnosine synthase: CARNS1.
P1,P4-Bis(5'-uridyl) tetraphosphate <=> UTP. P1,P4-Bis(5'-uridyl) tetraphosphate + H2O <=> UTP + UMP (R00969, EC 3.6.1.17). Catalysed by bis(5'-nucleosidyl)-tetraphosphatase: NUDT2.
Dolichyl phosphate D-mannose <=> GDP-mannose + Dolichyl phosphate. GDP-mannose + Dolichyl phosphate <=> GDP + Dolichyl phosphate D-mannose (R01009, EC 2.4.1.83). Catalysed by dolichol phosphate-mannose biosynthesis regulatory protein: DPM2; dolichol-phosphate mannosyltransferase subunit 3: DPM3 (141513481).
D-Ribose <=> D-Ribose 5-phosphate. ATP + D-Ribose <=> ADP + D-Ribose 5-phosphate (R01051, EC 2.7.1.15). Catalysed by ribokinase: RBKS (141504666).
ADP-ribose <=> D-Ribose 5-phosphate. ADP-ribose + H2O <=> AMP + D-Ribose 5-phosphate (R01054, EC 3.6.1.13). Catalysed by ADP-ribose diphosphatase: NUDT9 (141517282).
Histamine <=> L-Histidine. L-Histidine <=> Histamine + CO2 (R01167, EC 4.1.1.22). Catalysed by histidine decarboxylase: HDC (141520089).
P1,P4-Bis(5'-guanosyl) tetraphosphate <=> GTP. P1,P4-Bis(5'-guanosyl) tetraphosphate + H2O <=> GTP + GMP (R01232, EC 3.6.1.17). Catalysed by bis(5'-nucleosidyl)-tetraphosphatase: NUDT2.
2-Oxosuccinamate <=> Oxaloacetate. 2-Oxosuccinamate + H2O <=> Oxaloacetate + Ammonia (R00348, EC 3.5.1.3). Catalysed by omega-amidase: NIT2.
Acyl-[acyl-carrier protein] <=> trans-2,3-Dehydroacyl-[acyl-carrier protein]. Acyl-[acyl-carrier protein] + NADP+ <=> trans-2,3-Dehydroacyl-[acyl-carrier protein] + NADPH + H+ (R01404, EC 1.3.1.-). Catalysed by fatty acid synthase, animal type: FASN; mitochondrial enoyl-[acyl-carrier protein] reductase / trans-2-enoyl-CoA reductase: MECR.
D-Xylose <=> D-Xylonolactone. D-Xylose + NADP+ <=> D-Xylonolactone + NADPH + H+ (R01430, EC 1.1.1.179). Catalysed by dihydrodiol dehydrogenase / D-xylose 1-dehydrogenase (NADP): DHDH (141509885).
D-Xylose <=> Xylitol. Xylitol + NADP+ <=> D-Xylose + NADPH + H+ (R01431, EC 1.1.1.21). Catalysed by aldehyde reductase: AKR1B1.
Cob(I)alamin <=> Cobamide coenzyme. ATP + Cob(I)alamin <=> Triphosphate + Cobamide coenzyme (R01492, EC 2.5.1.17). Catalysed by cob(I)alamin adenosyltransferase: MMAB.
Deoxycytidine <=> dCMP. dCMP + H2O <=> Deoxycytidine + Orthophosphate (R01664, EC 3.1.3.5, 3.1.3.89). Catalysed by 5'-nucleotidase: NT5M, NT5C1A, NT5DC4, 141518609, NT5C2; 5'-deoxynucleotidase: HDDC2; 5'-nucleotidase: NT5E.
Deoxycytidine <=> dCMP. ATP + Deoxycytidine <=> ADP + dCMP (R01666, EC 2.7.1.74). Catalysed by deoxycitidine/deoxyadenosine/deoxyguanosine kinase: DCK.
Butanoic acid <=> Butanoyl-CoA. ATP + Butanoic acid + CoA <=> AMP + Diphosphate + Butanoyl-CoA (R01176, EC 6.2.1.2). Catalysed by medium-chain acyl-CoA synthetase: 141497363, ACSM5 (141502404), 141503348, ACSM3 (141503421); medium-chain acyl-CoA ligase / lipoate-activating enzyme: 141502400.
Pyridoxal <=> Pyridoxamine. Pyridoxamine + H2O + Oxygen <=> Pyridoxal + Ammonia + Hydrogen peroxide (R01710, EC 1.4.3.5). Catalysed by pyridoxamine 5'-phosphate oxidase: PNPO.
Pyridoxal <=> Pyridoxine. Pyridoxine + Oxygen <=> Pyridoxal + Hydrogen peroxide (R01711, EC 1.4.3.5). Catalysed by pyridoxamine 5'-phosphate oxidase: PNPO.
(R)-S-Lactoylglutathione <=> (R)-Lactate. (R)-S-Lactoylglutathione + H2O <=> Glutathione + (R)-Lactate (R01736, EC 3.1.2.6). Catalysed by hydroxyacylglutathione hydrolase: HAGH (141495633).
D-Sorbitol <=> alpha-D-Glucose. D-Sorbitol + NADP+ <=> alpha-D-Glucose + NADPH + H+ (R01787, EC 1.1.1.21). Catalysed by aldehyde reductase: AKR1B1.
Sedoheptulose <=> Sedoheptulose 7-phosphate. ATP + Sedoheptulose <=> ADP + Sedoheptulose 7-phosphate (R01844, EC 2.7.1.14). Catalysed by sedoheptulokinase: SHPK (141490533).
D-Glucosamine <=> D-Glucosamine 6-phosphate. ATP + D-Glucosamine <=> ADP + D-Glucosamine 6-phosphate (R01961, EC 2.7.1.1). Catalysed by hexokinase: HK2, HKDC1, HK1.
Histamine <=> Imidazole-4-acetaldehyde. Histamine + Oxygen + H2O <=> Imidazole-4-acetaldehyde + Ammonia + Hydrogen peroxide (R02150, EC 1.4.3.22). Catalysed by diamine oxidase: AOC1.
Imidazole-4-acetaldehyde <=> Imidazole-4-acetate. Imidazole-4-acetaldehyde + NAD+ + H2O <=> Imidazole-4-acetate + NADH + H+ (R04065, EC 1.2.1.3). Catalysed by aldehyde dehydrogenase (NAD+): ALDH3A2, ALDH1B1, ALDH2; aldehyde dehydrogenase family 9 member A1: ALDH9A1; aldehyde dehydrogenase family 7 member A1: ALDH7A1.
Histamine <=> N-Methylhistamine. S-Adenosyl-L-methionine + Histamine <=> S-Adenosyl-L-homocysteine + N-Methylhistamine (R02155, EC 2.1.1.8). Catalysed by histamine N-methyltransferase: HNMT (141507437).
N-Methylhistamine <=> Methylimidazole acetaldehyde. N-Methylhistamine + H2O + Oxygen <=> Methylimidazole acetaldehyde + Ammonia + Hydrogen peroxide (R04674, EC 1.4.3.22, 1.4.3.4). Catalysed by monoamine oxidase: 141506931, MAOA; diamine oxidase: AOC1.
Methylimidazole acetaldehyde <=> Methylimidazoleacetic acid. Methylimidazole acetaldehyde + NAD+ + H2O <=> Methylimidazoleacetic acid + NADH + H+ (R04996, EC 1.2.1.5). Catalysed by aldehyde dehydrogenase (NAD(P)+): ALDH3A1, ALDH3B1, 141518675.
5alpha-Pregnane-3,20-dione <=> Progesterone. 5alpha-Pregnane-3,20-dione + NADP+ <=> Progesterone + NADPH + H+ (R02208, EC 1.3.1.22). Catalysed by 3-oxo-5-alpha-steroid 4-dehydrogenase 1: SRD5A1; 3-oxo-5-alpha-steroid 4-dehydrogenase 2: SRD5A2; 3-oxo-5-alpha-steroid 4-dehydrogenase 3 / polyprenol reductase: SRD5A3.
Prostaglandin H2 <=> Prostaglandin G2. Prostaglandin H2 + Acceptor + H2O <=> Prostaglandin G2 + Reduced acceptor (R00073, EC 1.14.99.1). Catalysed by prostaglandin-endoperoxide synthase 1: PTGS1 (141505641); prostaglandin-endoperoxide synthase 2: PTGS2 (141512902).
Prostaglandin G2 <=> Arachidonate. Arachidonate + 2 Oxygen <=> Prostaglandin G2 (R01590, EC 1.14.99.1). Catalysed by prostaglandin-endoperoxide synthase 1: PTGS1; prostaglandin-endoperoxide synthase 2: PTGS2.
Arachidonate <=> Phosphatidylcholine. Phosphatidylcholine + H2O <=> 1-Acyl-sn-glycero-3-phosphocholine + Arachidonate (R01317, EC 3.1.1.4). Catalysed by secretory phospholipase A2: 141491181, PLA2G2E, 141495270, 141508511, PLA2G2F, PLA2G12B; phospholipase B1, membrane-associated: PLB1; cytosolic phospholipase A2: PLA2G4A, PLA2G4D, 141522071, 141522077; calcium-independent phospholipase A2: PLA2G6; HRAS-like suppressor 3: 141518860.
Arachidonate <=> 12(S)-HPETE. Arachidonate + Oxygen <=> 12(S)-HPETE (R01596, EC 1.13.11.31). Catalysed by arachidonate 12-lipoxygenase: 141514528.
12(S)-HPETE <=> Hepoxilin A3 (R07039, EC 5.4.4.7). Catalysed by hydroperoxy icosatetraenoate dehydratase/isomerase: ALOXE3 (141514602).
12(S)-HPETE <=> Hepoxilin B3 (R07040, EC 5.4.4.7). Catalysed by hydroperoxy icosatetraenoate dehydratase/isomerase: ALOXE3.
Arachidonate <=> 12(R)-HPETE. Arachidonate + Oxygen <=> 12(R)-HPETE (R07038, EC 1.13.11.-). Catalysed by arachidonate 12-lipoxygenase (R-type): ALOX12B (141514601).
Arachidonate <=> 14,15-EET. Arachidonate + Oxygen + NADPH + H+ <=> 14,15-EET + NADP+ + H2O (R07048, EC 1.14.14.1, 1.14.14.-). Catalysed by cytochrome P450 family 2 subfamily J: 141512398; cytochrome P450 family 2 subfamily B6: 141509523.
14,15-EET <=> 14,15-DHET. 14,15-EET + H2O <=> 14,15-DHET (R07108, EC 3.3.2.10). Catalysed by soluble epoxide hydrolase / lipid-phosphate phosphatase: EPHX2.
Arachidonate <=> 11,12-EET. Arachidonate + Oxygen + NADPH + H+ <=> 11,12-EET + NADP+ + H2O (R07050, EC 1.14.14.1, 1.14.14.-). Catalysed by cytochrome P450 family 2 subfamily J: 141512398; cytochrome P450 family 2 subfamily B6: 141509523.
11,12-EET <=> 11,12-DHET. 11,12-EET + H2O <=> 11,12-DHET (R07109, EC 3.3.2.10). Catalysed by soluble epoxide hydrolase / lipid-phosphate phosphatase: EPHX2.
Arachidonate <=> 8,9-EET. Arachidonate + Oxygen + NADPH + H+ <=> 8,9-EET + NADP+ + H2O (R07051, EC 1.14.14.1, 1.14.14.-). Catalysed by cytochrome P450 family 2 subfamily J: 141512398; cytochrome P450 family 2 subfamily B6: 141509523.
8,9-EET <=> 8,9-DHET. 8,9-EET + H2O <=> 8,9-DHET (R07110, EC 3.3.2.10). Catalysed by soluble epoxide hydrolase / lipid-phosphate phosphatase: EPHX2.
Arachidonate <=> 5,6-EET. Arachidonate + Oxygen + NADPH + H+ <=> 5,6-EET + NADP+ + H2O (R07052, EC 1.14.14.1, 1.14.14.-). Catalysed by cytochrome P450 family 2 subfamily J: 141512398; cytochrome P450 family 2 subfamily B6: 141509523.
5,6-EET <=> 5,6-DHET. 5,6-EET + H2O <=> 5,6-DHET (R07111, EC 3.3.2.10). Catalysed by soluble epoxide hydrolase / lipid-phosphate phosphatase: EPHX2.
Prostaglandin H2 <=> Prostaglandin I2 (R02267, EC 5.3.99.4). Catalysed by prostacyclin synthase: PTGIS (141504865).
Prostaglandin D2 <=> Prostaglandin H2. Prostaglandin H2 <=> Prostaglandin D2 (R02266, EC 5.3.99.2). Catalysed by prostaglandin-H2 D-isomerase: PTGDS (141505111); prostaglandin-H2 D-isomerase / glutathione transferase: HPGDS.
Thromboxane A2 <=> Prostaglandin H2. Prostaglandin H2 <=> Thromboxane A2 (R02268, EC 5.3.99.5). Catalysed by thromboxane-A synthase: TBXAS1 (141492869).
Nicotinamide-beta-riboside <=> Nicotinamide. Nicotinamide-beta-riboside + Orthophosphate <=> Nicotinamide + alpha-D-Ribose 1-phosphate (R02294, EC 2.4.2.1). Catalysed by purine-nucleoside phosphorylase: PNP.
Nicotinamide-beta-riboside <=> Nicotinamide D-ribonucleotide. Nicotinamide D-ribonucleotide + H2O <=> Nicotinamide-beta-riboside + Orthophosphate (R02323, EC 3.1.3.5). Catalysed by 5'-nucleotidase: NT5M, NT5C1A, NT5DC4, 141518609, NT5C2; 5'-nucleotidase: NT5E.
Nicotinamide D-ribonucleotide <=> NAD+. NAD+ + H2O <=> AMP + Nicotinamide D-ribonucleotide (R00103, EC 3.6.1.22, 3.6.1.9). Catalysed by ectonucleotide pyrophosphatase/phosphodiesterase family member 1/3: ENPP3, ENPP1; NAD+ diphosphatase: NUDT12, NUDT13.
Nicotinamide D-ribonucleotide <=> NAD+. ATP + Nicotinamide D-ribonucleotide <=> Diphosphate + NAD+ (R00137, EC 2.7.7.1, 2.7.7.18). Catalysed by nicotinamide mononucleotide adenylyltransferase: NMNAT3, NMNAT2.
Nicotinamide D-ribonucleotide <=> Nicotinamide. Nicotinamide D-ribonucleotide + Diphosphate <=> Nicotinamide + 5-Phospho-alpha-D-ribose 1-diphosphate (R01271, EC 2.4.2.12). Catalysed by nicotinamide phosphoribosyltransferase: NAMPT (141493076).
